Pentose phosphate pathway in an organism or community that the file does not name
Subsystem of iEde2091 (ssbio/E_dermatitidis_model), a genome-scale metabolic model of an organism or community that the file does not name. It holds 9 reactions.
The model file names no subsystems; reactions are grouped by the subsystem or pathway that their identifiers have in BiGG, VMH, KEGG or MetaCyc, so a group may be only a fragment of its pathway.

1. ATP:D-ribose 5-phosphotransferase (R01051__c)
   ATP + D-Ribose <=> H+ + ADP + ribose-5-phosphate  (cytosol)

2. ATP:D-ribose-5-phosphate pyrophosphotransferase (R01049__c)
   ATP + ribose-5-phosphate <=> AMP + PRPP  (cytosol)

3. D-Ribose-5-phosphate ketol-isomerase (R01056__c)
   ribose-5-phosphate <=> D-Ribulose5-phosphate  (cytosol)

4. D-Ribulose-5-phosphate 3-epimerase (R01529__c)
   D-Ribulose5-phosphate <=> D-Xylulose5-phosphate  (cytosol)

5. Sedoheptulose-7-phosphate:D-glyceraldehyde-3-phosphate (R01827__c)
   Glyceraldehyde3-phosphate + Sedoheptulose7-phosphate <=> 6-O-phosphonato-beta-D-fructofuranose + D-Erythrose4-phosphate  (cytosol)

6. Sedoheptulose-7-phosphate:D-glyceraldehyde-3-phosphate (R08575__c)
   Glyceraldehyde3-phosphate + Sedoheptulose7-phosphate <=> D-fructose-6-phosphate + D-Erythrose4-phosphate  (cytosol)

7. beta-D-Glucose-6-phosphate:NADP+ 1-oxoreductase (R02736__c)
   NADP + beta-D-Glucose 6-phosphate => H+ + NADPH + 6-phospho-D-glucono-1-5-lactone  (cytosol)

8. 6-Phospho-D-glucono-1,5-lactone lactonohydrolase (R02035__c)
   H2O + 6-phospho-D-glucono-1-5-lactone => 6-Phospho-D-gluconate  (cytosol)

9. 6-Phospho-D-gluconate:NADP+ 2-oxidoreductase (decarboxylating) (R01528__c)
   NADP + 6-Phospho-D-gluconate => H+ + CO2 + NADPH + D-Ribulose5-phosphate  (cytosol)